chlorogenic acid biosynthesis I in Phenylobacterium zucineum
Subsystem of Phenylobacterium-zucineum (paromita98/RECONSTRUCTION-OF-GENOME-SCALE-METABOLIC-MODEL), a genome-scale metabolic model of Phenylobacterium zucineum. It holds 6 reactions and 9 genes.

1. 4-Coumarate:CoA ligase (AMP-forming) (rxn01182_c0), EC 6.2.1.12
   ATP + CoA + 4-Coumarate -> H+ + AMP + PPi + 4-Coumaroyl-CoA  (cytosol)
   Genes: NC_011144_1_1290457_1292223 or NC_011144_1_2892896_2891127 or NC_011144_1_2937175_2938998 or NC_011144_1_604156_602423
   KEGG R01616; MetaNetX MNXR94998

2. Caffeate:CoA ligase (AMP-forming) (rxn01427_c0), EC 6.2.1.12
   ATP + CoA + Caffeate -> H+ + AMP + PPi + Caffeoyl-CoA  (cytosol)
   Genes: NC_011144_1_1290457_1292223 or NC_011144_1_2892896_2891127 or NC_011144_1_2937175_2938998 or NC_011144_1_604156_602423
   KEGG R01943; MetaNetX MNXR96446

3. Ferulate:CoA ligase (AMP-forming) (rxn01571_c0), EC 6.2.1.12
   ATP + CoA + Ferulate -> H+ + AMP + PPi + Feruloyl-CoA  (cytosol)
   Genes: NC_011144_1_1290457_1292223 or NC_011144_1_1326487_1327887 or NC_011144_1_1526219_1527736 or NC_011144_1_2136872_2138410 or NC_011144_1_2881995_2880433 or NC_011144_1_2892896_2891127 or NC_011144_1_2937175_2938998 or NC_011144_1_3738622_3737087 or NC_011144_1_604156_602423
   KEGG R02194; MetaNetX MNXR99582

4. Sinapate:CoA ligase (AMP-forming) (rxn01590_c0), EC 6.2.1.12
   ATP + CoA + Sinapate -> H+ + AMP + PPi + Sinapoyl-CoA  (cytosol)
   Genes: NC_011144_1_1290457_1292223 or NC_011144_1_2892896_2891127 or NC_011144_1_2937175_2938998 or NC_011144_1_604156_602423
   KEGG R02221; MetaNetX MNXR107386

5. trans-Cinnamate:CoA ligase (AMP-forming) (rxn01613_c0), EC 6.2.1.12
   ATP + CoA + (E)-Cinnamate -> H+ + AMP + PPi + Cinnamoyl-CoA  (cytosol)
   Genes: NC_011144_1_1290457_1292223 or NC_011144_1_2892896_2891127 or NC_011144_1_2937175_2938998 or NC_011144_1_604156_602423
   KEGG R02255; MetaNetX MNXR107411

6. 4-coumarate:CoA ligase (AMP-forming) (rxn04437_c0), EC 6.2.1.12
   ATP + CoA + 5-Hydroxyferulate -> AMP + PPi + 5-Hydroxyferuloyl-CoA  (cytosol)
   Genes: NC_011144_1_1290457_1292223 or NC_011144_1_2892896_2891127 or NC_011144_1_2937175_2938998 or NC_011144_1_604156_602423
   KEGG R06583; MetaNetX MNXR110369

Genes: NC_011144_1_1290457_1292223, NC_011144_1_2892896_2891127, NC_011144_1_2937175_2938998, NC_011144_1_604156_602423, NC_011144_1_1326487_1327887, NC_011144_1_1526219_1527736, NC_011144_1_2136872_2138410, NC_011144_1_2881995_2880433, NC_011144_1_3738622_3737087